One subsystem of bigg_iLJ478-sbml3 (dengxiao01/model_contorl), a genome-scale metabolic model of Thermotoga maritima MSB8: 4 reactions and 4 genes.
The model file names no subsystems; reactions are grouped by the subsystem or pathway that their identifiers have in BiGG, VMH, KEGG or MetaCyc, so a group may be only a fragment of its pathway.

reaction | equation | compartment | EC | gene rule | PMID
mnxr188167c3 | GTP + 3 H2O => 2,5-diamino-6-hydroxy-4-(5-phosphoribosylamino)-pyrimidine + diphosphate + 2 H(+) + formate | cytoplasm | 3.5.4.25 | ribBA;TM_1826 | -
mnxr189560c3 | 2,5-diamino-6-hydroxy-4-(5-phosphoribosylamino)-pyrimidine + H(+) + H2O => 5-amino-6-(5-phospho-D-ribosylamino)uracil + NH4(+) | cytoplasm | 3.5.4.26 | TM_1828 | -
mnxr96145c3 | 5-amino-6-(5-phospho-D-ribitylamino)uracil + H2O => 5-amino-6-(D-ribitylamino)uracil + phosphate | cytoplasm | 3.1.3.-, 3.1.3.104 | - | -
mnxr192628c3 | 2-hydroxy-3-oxobutyl phosphate + 5-amino-6-(D-ribitylamino)uracil => 6,7-Dimethyl-8-(1-D-ribityl)lumazine + 2 H(+) + phosphate + 2 H2O | cytoplasm | 2.5.1.78, 2.5.1.9 | TM_1827 and ribH;TM_1825 | -

Genes: ribBA;TM_1826, TM_1828, TM_1827, ribH;TM_1825

Subsystem: Riboflavin metabolism